AGORA2 Varibaculum cambriense DSM 15806: CoA synthesis
Organism: Varibaculum cambriense DSM 15806
12 reactions and 9 genes.

- apoprotein + CoA -> acyl carrier protein + H+ + adenosine 3,5-bismonophosphate(4-) in the cytosol. acyl-carrier protein synthase (EC 2.7.8.7), encoded by g.207318.CDS.859.
- ATP + pantetheine <-> ADP + H+ + Pantetheine 4-phosphate in the cytosol. ATP:Pantothenate 4-Phosphotransferase (EC 2.7.1.33), encoded by g.207318.CDS.162 or g.207318.CDS.394.
- ATP + H+ + Pantetheine 4-phosphate -> Dephospho-CoA + Diphosphate in the cytosol. Phosphopantetheine Adenylyltransferase (Ec 2.7.7.3), encoded by g.207318.CDS.138.
- ATP + Dephospho-CoA -> ADP + CoA + H+ in the cytosol. Dephospho Coenzyme A Kinase (EC 2.7.1.24), encoded by g.207318.CDS.1170.
- 2-Dehydropantoate <-> 3-methyl-2-oxobutanoate + formaldehyde in the cytosol. 2 dehydropantoate formaldehyde lyase 3 methyl 2 oxobutanoate forming, encoded by g.207318.CDS.692.
- 3-methyl-2-oxobutanoate + H2O + 5,10-Methylenetetrahydrofolate -> 2-Dehydropantoate + 5,6,7,8-Tetrahydrofolate in the cytosol. 3-methyl-2-oxobutanoate hydroxymethyltransferase (EC 2.1.2.11), encoded by g.207318.CDS.692.
- 2-Dehydropantoate + H+ + NADPH <-> NADP+ + (R)-Pantoate in the cytosol. 2 dehydropantoate 2 reductase (EC 1.1.1.169), encoded by g.207318.CDS.714.
- beta-alanine + ATP + (R)-Pantoate -> AMP + H+ + (R)-Pantothenate + Diphosphate in the cytosol. pantothenate synthase (EC 6.3.2.1), encoded by g.207318.CDS.401.
- ATP + (R)-Pantothenate -> D-4-Phosphopantothenate + ADP + H+ in the cytosol. Pantothenate Kinase (EC 2.7.1.33), encoded by (g.207318.CDS.394 or g.207318.CDS.162) or (g.207318.CDS.162 or g.207318.CDS.394).
- D-4-Phosphopantothenate + ATP + L-cysteine -> N-((R)-4-Phosphopantothenoyl)-L-cysteine + AMP + H+ + Diphosphate in the cytosol. Phosphopantothenate-Cysteine Ligase (EC 6.3.2.-, 6.3.2.5), encoded by g.207318.CDS.1113.
- N-((R)-4-Phosphopantothenoyl)-L-cysteine + H+ -> CO2 + Pantetheine 4-phosphate in the cytosol. Phosphopantothenoylcysteine Decarboxylase (EC 4.1.1.36), encoded by g.207318.CDS.1113 and g.207318.CDS.1113.
- D-4-Phosphopantothenate + CTP + L-cysteine -> N-((R)-4-Phosphopantothenoyl)-L-cysteine + CMP + H+ + Diphosphate in the cytosol. (R)-4-Phosphopantothenate:L-Cysteine Ligase Ec:6.3.2.5, encoded by g.207318.CDS.1113.

Genes: g.207318.CDS.692, g.207318.CDS.859, g.207318.CDS.1170, g.207318.CDS.714, g.207318.CDS.401, g.207318.CDS.394, g.207318.CDS.162, g.207318.CDS.1113, g.207318.CDS.138